Glutamate metabolism in Enterococcus faecium 9731349 1
Subsystem of AGORA2 Enterococcus faecium 9731349 1, a genome-scale metabolic model of Enterococcus faecium 9731349 1, version 2.01. It holds 5 reactions and 5 genes.

reaction | equation | compartment | EC | gene rule | PMID
GLUR: glutamate racemase | D-Glutamate <=> L-glutamate | cytosol | 5.1.1.3 | 1157431.3.1323.peg | -
ALATA_L: L-Alanine Transaminase | 2-Oxoglutarate + L-alanine <=> L-glutamate + Pyruvate | cytosol | 2.6.1.2 | 1157431.3.1441.peg | -
GLNS: Glutamine Synthetase | ATP + L-glutamate + Ammonium => ADP + L-glutamine + H+ + phosphate | cytosol | 6.3.1.2 | 1157431.3.934_18.peg | -
GLUN: glutaminase | L-glutamine + H2O => L-glutamate + Ammonium | cytosol | 1.4.1.13, 1.4.7.1, 3.5.1.2, 3.5.1.38, 4.3.3.6, 6.3.4.2, 6.3.5.2, 6.3.5.4, 6.3.5.5 | 1157431.3.1603.peg | -
GLUDy: glutamate dehydrogenase (NADP) | L-glutamate + H2O + NADP+ <=> 2-Oxoglutarate + H+ + NADPH + Ammonium | cytosol | 1.4.1.4 | 1157431.3.1882_8.peg | -